Riboflavin metabolism in an organism or community that the file does not name
Subsystem of 1496.3132.PATRIC.KEGGprot.bhi (csbl/cdifficile_diet_interactions), a genome-scale metabolic model of an organism or community that the file does not name. It holds 10 reactions and 15 genes.
The model file names no subsystems; reactions are grouped by the subsystem or pathway that their identifiers have in BiGG, VMH, KEGG or MetaCyc, so a group may be only a fragment of its pathway.
The model names genes by KEGG entries, such as cdf:CD630_16980. These are probably homologs, not this organism's own genes.

1. 3,4-Dihydroxy-2-butanone 4-phosphate synthase, EC 4.1.99.12
   D-Ribulose5-phosphate → 3-4-dihydroxy-2-butanone4-phosphate + Formate + H+  (cytosol)
   Genes: cdf:CD630_16980

2. 5-amino-6-(D-ribitylamino)uracil butanedionetransferase, EC 2.5.1.78
   4--1-D-Ribitylamino-5-aminouracil + 3-4-dihydroxy-2-butanone4-phosphate → 2 H2O + Phosphate + H+ + 6-7-Dimethyl-8--1-D-ribityllumazine  (cytosol)
   Genes: cdc:CD196_1620

3. 6,7-Dimethyl-8-(1-D-ribityl)lumazine:6,7-dimethyl-8-(1-D-ribityl), EC 2.5.1.9
   2 6-7-Dimethyl-8--1-D-ribityllumazine + H+ → Riboflavin + 4--1-D-Ribitylamino-5-aminouracil  (cytosol)
   Genes: cdf:CD630_16990

4. ATP:riboflavin 5'-phosphotransferase, EC 2.7.1.26
   ATP + Riboflavin ⇌ ADP + FMN  (cytosol)
   Genes: fsa:C5Q98_01020 or cdc:CD196_1177 or sbr:SY1_23010

5. Fmn Hydrolase, EC 3.1.3.-, 3.1.3.102, 3.1.3.2
   H2O + FMN → Riboflavin + Phosphate + H+  (cytosol)
   Genes: erm:EYR00_04730 or ebm:SG0102_09960

6. ATP:FMN adenylyltransferase, EC 2.7.7.2
   ATP + FMN → PPi + FAD  (cytosol)
   Genes: fsa:C5Q98_01020 or cdc:CD196_1177 or sbr:SY1_23010

7. GTP 7,8-8,9-dihydrolase (diphosphate-forming), EC 3.5.4.25
   3 H2O + GTP → 2,5-Diamino-6-(5'-phosphoribosylamino)-4-pyrimidineone + PPi + Formate + 3 H+  (cytosol)
   Genes: cdf:CD630_16980 or arn:CGK93_10245

8. 2,5-Diamino-6-hydroxy-4-(5-phosphoribosylamino)-pyrimidine 2-aminohydrolase, EC 3.5.4.26
   H2O + H+ + 2,5-Diamino-6-(5'-phosphoribosylamino)-4-pyrimidineone → 5-Amino-6--5-phosphoribosylaminouracil + NH3  (cytosol)
   Genes: cdc:CD196_1623

9. 5-Amino-6-(5-Phosphoribitylamino)Uracil:Nadp+ 1'-Oxidoreductase, EC 1.1.1.193
   5-Amino-6--5-phosphoribitylaminouracil + NADP ⇌ NADPH + H+ + 5-Amino-6--5-phosphoribosylaminouracil  (cytosol)
   Genes: cdc:CD196_1623

10. 5-amino-6-(5-phosphoribitylamino)uracil phosphatase, EC 3.1.3.-, 3.1.3.104
   H2O + 5-Amino-6--5-phosphoribitylaminouracil → 4--1-D-Ribitylamino-5-aminouracil + Phosphate  (cytosol)
   Genes: erm:EYR00_04730 or sje:AAV35_001515 or fpd:CTM68_09610 or ebm:SG0102_09960 or vhl:BME96_15615 or bha:BH0497 or bso:BSNT_06749

Genes: cdf:CD630_16980, arn:CGK93_10245, cdc:CD196_1623, erm:EYR00_04730, sje:AAV35_001515, fpd:CTM68_09610, ebm:SG0102_09960, vhl:BME96_15615, bha:BH0497, bso:BSNT_06749, fsa:C5Q98_01020, cdc:CD196_1177, sbr:SY1_23010, cdf:CD630_16990, cdc:CD196_1620